Mismatch repair - Desulfitobacterium hafniense Y51
KEGG pathway dsy03430
Organism: Desulfitobacterium hafniense Y51 (Prokaryotes > Bacteria > Clostridia > Desulfitobacterium)
Genes are placed on KEGG's reference pathway by orthology. The organism may not use every step.
Class: Genetic Information Processing > Replication and repair

[Genes]
* DSY1592: hypothetical protein [K03555]
* DSY0283: hypothetical protein [K07456]
* DSY1589: hypothetical protein [K03572]
* DSY1180: hypothetical protein [K03657; EC 5.6.2.4]
* DSY2814: hypothetical protein [K03657; EC 5.6.2.4]
* DSY3459: hypothetical protein [K03657; EC 5.6.2.4]
* DSY3891: hypothetical protein [K03657; EC 5.6.2.4]
* DSY4636: hypothetical protein [K03657; EC 5.6.2.4]
* DSY2353: hypothetical protein [K03601; EC 3.1.11.6]
* DSY2352: hypothetical protein [K03602; EC 3.1.11.6]
* DSY2453: hypothetical protein [K07462; EC 3.1.-.-]
* DSY2197: hypothetical protein [K03111]
* DSY5035: hypothetical protein [K03111]
* DSY1312: hypothetical protein [K02337; EC 2.7.7.7]
* DSY4311: hypothetical protein [K03763; EC 2.7.7.7]
* dnaN (DSY0002): DNA polymerase III beta chain [K02338; EC 2.7.7.7]
* DSY0111: hypothetical protein [K02343; EC 2.7.7.7]
* DSY3146: hypothetical protein [K02340; EC 2.7.7.7]
* DSY0122: hypothetical protein [K02341; EC 2.7.7.7]
* DSY3888: hypothetical protein [K01972; EC 6.5.1.2]
* DSY0067: hypothetical protein [K06223; EC 2.1.1.72]
* DSY0234: hypothetical protein [K06223; EC 2.1.1.72]
* DSY2200: hypothetical protein [K06223; EC 2.1.1.72]
* DSY4572: hypothetical protein [K06223; EC 2.1.1.72]
* DSY4669: hypothetical protein [K06223; EC 2.1.1.72]
